all_models_refined (auz107/DS_Lab): Fatty Acid Synthesis
Organism: Helicobacter pylori
12 reactions and 11 genes.

reaction | equation | compartment | EC | gene rule | PMID
ACCOACr: acetyl-CoA carboxylase, reversible reaction | Acetyl-CoA + ATP + Bicarbonate <=> ADP + H+ + Malonyl-CoA + Phosphate | cytosol | - | (HP0370) and (HP0371) and (HP0950) and (HP0557) | -
MCOATA: Malonyl-CoA-ACP transacylase | acyl carrier protein + Malonyl-CoA <=> Coenzyme A + Malonyl-[acyl-carrier protein] | cytosol | 2.3.1.-, 2.3.1.0, 2.3.1.39 | HP0090 | -
C140SN: Fatty acid biosynthesis (n-C14:0) | Acetoacetyl-ACP + 17 H+ + 5 Malonyl-[acyl-carrier protein] + 12 Nicotinamide adenine dinucleotide phosphate - reduced => 5 acyl carrier protein + 5 CO2 + 6 H2O + Myristoyl-ACP (n-C14:0ACP) + 12 Nicotinamide adenine dinucleotide phosphate | cytosol | - | (HP1376) and (HP0561) and (HP0558) and (HP0195) | -
ACOATA: Acetyl-CoA ACP transacylase | acyl carrier protein + Acetyl-CoA <=> Acetyl-ACP + Coenzyme A | cytosol | 2.3.1.-, 2.3.1.179, 2.3.1.180 | HP0202 | -
KAS14: beta-ketoacyl-ACP synthase | Acetyl-ACP + H+ + Malonyl-[acyl-carrier protein] => acyl carrier protein + Acetoacetyl-ACP + CO2 | cytosol | 2.3.1.-, 2.3.1.179, 2.3.1.180 | HP0558 | -
C160SN: Fatty acid biosynthesis (n-C16:0) | Acetoacetyl-ACP + 20 H+ + 6 Malonyl-[acyl-carrier protein] + 14 Nicotinamide adenine dinucleotide phosphate - reduced => 6 acyl carrier protein + 6 CO2 + 7 H2O + 14 Nicotinamide adenine dinucleotide phosphate + Palmitoyl-ACP (n-C16:0ACP) | cytosol | - | (HP0561) and (HP1376) and (HP0558) and (HP0195) | -
KAS_HP2: _3-hydroxy-octadecanoyl-ACP synthesis | 2 H+ + Malonyl-[acyl-carrier protein] + Nicotinamide adenine dinucleotide phosphate - reduced + Palmitoyl-ACP (n-C16:0ACP) => (R)-3-Hydroxyoctadecanoyl-[acyl-carrier protein] + acyl carrier protein + CO2 + Nicotinamide adenine dinucleotide phosphate | cytosol | - | (HP0561) and (HP1376) and (HP0558) and (HP0195) | -
C180SN: Fatty acid biosynthesis (n-C18:0) | Acetoacetyl-ACP + 23 H+ + 7 Malonyl-[acyl-carrier protein] + 16 Nicotinamide adenine dinucleotide phosphate - reduced => 7 acyl carrier protein + 7 CO2 + 8 H2O + 16 Nicotinamide adenine dinucleotide phosphate + Octadecanoyl-ACP (n-C18:0ACP) | cytosol | - | (HP0561) and (HP1376) and (HP0558) and (HP0195) | -
C181SN: Fatty acid biosynthesis (n-C18:1) | Acetoacetyl-ACP + 22 H+ + 7 Malonyl-[acyl-carrier protein] + 15 Nicotinamide adenine dinucleotide phosphate - reduced => 7 acyl carrier protein + 7 CO2 + 8 H2O + 15 Nicotinamide adenine dinucleotide phosphate + cis-octadec-11-enoyl-[acyl-carrier protein] (n-C18:1) | cytosol | - | (HP1376) and (HP0561) and (HP0558) and (HP0195) | -
C190cSN | S-Adenosyl-L-methionine + cis-octadec-11-enoyl-[acyl-carrier protein] (n-C18:1) => S-Adenosyl-L-homocysteine + 19 carbon cyclopropane-ACP + H+ | cytosol | - | (HP0416) or (HP1376) and (HP0561) and (HP0558) and (HP0195) | -
KAS_HP: _3-hydroxy-palmetoyl-ACP synthesis | 2 H+ + Malonyl-[acyl-carrier protein] + Myristoyl-ACP (n-C14:0ACP) + Nicotinamide adenine dinucleotide phosphate - reduced => R-3-hydroxypalmitoyl-[acyl-carrier protein] + acyl carrier protein + CO2 + Nicotinamide adenine dinucleotide phosphate | cytosol | - | - | -
KAS15: beta-ketoacyl-ACP synthase (2) | Acetyl-CoA + H+ + Malonyl-[acyl-carrier protein] => Acetoacetyl-ACP + CO2 + Coenzyme A | cytosol | 2.3.1.180 | HP0202 | -

Genes: HP0370, HP0371, HP0950, HP0557, HP0202, HP1376, HP0561, HP0558, HP0195, HP0416, HP0090